AGORA2 Campylobacter jejuni subsp jejuni IA3902: NAD metabolism
Organism: Campylobacter jejuni subsp jejuni IA3902
12 reactions and 11 genes.

reaction | equation | compartment | EC | gene rule | PMID
NADK: NAD Kinase | ATP + NAD+ → ADP + H+ + NADP+ | cytosol | 2.7.1.23 | CJSA_RS03205 | -
NADK2: NAD kinase (dTTP) | dTTP + NAD+ → dTDP + H+ + NADP+ | cytosol | 2.7.1.23 | CJSA_RS03205 | -
NMNAT: nicotinamide-nucleotide adenylyltransferase | ATP + H+ + NMN → NAD+ + Diphosphate | cytosol | 2.7.7.1, 2.7.7.18 | CJSA_RS06970 | -
NMNPH: NMN phosphatase | ADP + H+ + NMN → ATP + N-Ribosylnicotinamide | cytosol | 3.1.3.2 | CJSA_RS02955 | -
PNP: Purine-Nucleoside Phosphorylase | phosphate + N-Ribosylnicotinamide ⇌ H+ + Nicotinamide + alpha-D-Ribose 1-phosphate | cytosol | 2.4.2.-, 2.4.2.1 | WP_002853142.1 | -
NNAM: nicotinamidase | H2O + Nicotinamide → Nicotinate + Ammonium | cytosol | 3.5.1.19 | CJSA_RS00605 | -
NAPRT: NAPRTase | H+ + Nicotinate + 5-Phospho-alpha-D-ribose 1-diphosphate → Nicotinate D-ribonucleotide + Diphosphate | cytosol | 2.4.2.11 | WP_002852389.1 or WP_002864197.1 or CJSA_RS01130 | -
NNATr: Nicotinate-Nucleotide Adenylyltransferase | ATP + H+ + Nicotinate D-ribonucleotide → Deamino-NAD+ + Diphosphate | cytosol | 2.7.7.1, 2.7.7.18 | 567106.3.1381_4.peg | -
NADS1: NAD synthase (nh3) | ATP + Deamino-NAD+ + Ammonium → AMP + H+ + NAD+ + Diphosphate | cytosol | 6.3.1.5, 6.3.5.1 | 567106.3.801.peg | -
NADS2: NAD Synthase (Glutamine-Hydrolysing) | ATP + Deamino-NAD+ + L-glutamine + H2O → AMP + L-glutamate + H+ + NAD+ + Diphosphate | cytosol | 6.3.5.1 | WP_002858611.1 | -
NNDMBRT: Nicotinate-nucleotide dimethylbenzimidazole phosphoribosyltransferase | 5,6-Dimethylbenzimidazole + Nicotinate D-ribonucleotide → N1-(5-Phospho-alpha-D-ribosyl)-5,6-dimethylbenzimidazole + H+ + Nicotinate | cytosol | 2.4.2.21 | - | -
NP1_r: nucleotide phosphatase | H+ + Nicotinate + alpha-D-Ribose 1-phosphate ⇌ Nicotinate D-ribonucleoside + phosphate | cytosol | 2.4.2.1 | WP_002853142.1 | -

Genes: CJSA_RS03205, 567106.3.801.peg, WP_002858611.1, WP_002852389.1, WP_002864197.1, CJSA_RS01130, CJSA_RS06970, CJSA_RS02955, CJSA_RS00605, 567106.3.1381_4.peg, WP_002853142.1